# Biosynthesis of amino acids - kgo
KEGG pathway kgo01230
Organism: kgo
The steps and any description are KEGG's general ones. This genome's genes are matched to them by orthology.
Class: Pathway map

This map presents a modular architecture of the biosynthesis pathways of twenty amino acids, which may be viewed as consisting of the core part and its extensions. The core part is the KEGG module for conversion of three-carbon compounds from glyceraldehyde-3P to pyruvate, together with the pathways around serine and glycine. This KEGG module is the most conserved one in the KEGG MODULE database and is found in almost all the completely sequenced genomes. The extensions are the pathways containing the reaction modules RM001, RM033, RM032, and RM002 for biosynthesis of branched-chain amino acids (left) and basic amino acids (bottom), and the pathways for biosynthesis of histidine and aromatic amino acids (top right). It is interesting to note that the so-called essential amino acids that cannot be synthesized in human and other organisms generally appear in these extensions. Furthermore, the bottom extension of basic amino acids appears to be most divergent containing multiple pathways for lysine biosynthesis and multiple gene sets for arginine biosynthesis.

## Glycolysis, core module involving three-carbon compounds (module M00002, complete in this genome)
Step 1: Glycerone phosphate <=> D-Glyceraldehyde 3-phosphate. D-Glyceraldehyde 3-phosphate <=> Glycerone phosphate (R01015, EC 5.3.1.1). Catalysed by triosephosphate isomerase (TIM): CEW81_00755.
Step 2: D-Glyceraldehyde 3-phosphate <=> 3-Phospho-D-glyceroyl phosphate. D-Glyceraldehyde 3-phosphate + Orthophosphate + NAD+ <=> 3-Phospho-D-glyceroyl phosphate + NADH + H+ (R01061, EC 1.2.1.12). Catalysed by glyceraldehyde 3-phosphate dehydrogenase (phosphorylating): gap (CEW81_14375).
Step 3: 3-Phospho-D-glyceroyl phosphate <=> 3-Phospho-D-glycerate. ATP + 3-Phospho-D-glycerate <=> ADP + 3-Phospho-D-glyceroyl phosphate (R01512, EC 2.7.2.3). Catalysed by phosphoglycerate kinase: pgk (CEW81_04230).
Step 4: 3-Phospho-D-glycerate <=> 2-Phospho-D-glycerate. 2-Phospho-D-glycerate <=> 3-Phospho-D-glycerate (R01518, EC 5.4.2.11). Catalysed by 2,3-bisphosphoglycerate-dependent phosphoglycerate mutase: gpmA (CEW81_17215).
Step 5: 2-Phospho-D-glycerate <=> Phosphoenolpyruvate. 2-Phospho-D-glycerate <=> Phosphoenolpyruvate + H2O (R00658, EC 4.2.1.11). Catalysed by enolase 1/2/3: CEW81_05050.
Step 6: Phosphoenolpyruvate => Pyruvate. ATP + Pyruvate <=> ADP + Phosphoenolpyruvate (R00200, EC 2.7.1.40). Catalysed by pyruvate kinase: CEW81_13460.

## Arginine biosynthesis, ornithine => arginine (module M00844, complete in this genome)
Step 1: Carbamoyl phosphate + L-Ornithine => L-Citrulline. Carbamoyl phosphate + L-Ornithine <=> Orthophosphate + L-Citrulline (R01398, EC 2.1.3.3). Catalysed by ornithine carbamoyltransferase: argF (CEW81_21990).
Step 2: L-Citrulline + L-Aspartate => N-(L-Arginino)succinate. ATP + L-Citrulline + L-Aspartate <=> AMP + Diphosphate + N-(L-Arginino)succinate (R01954, EC 6.3.4.5). Catalysed by argininosuccinate synthase: CEW81_02970.
Step 3: N-(L-Arginino)succinate => L-Arginine + Fumarate. N-(L-Arginino)succinate <=> Fumarate + L-Arginine (R01086, EC 4.3.2.1). Catalysed by argininosuccinate lyase: argH (CEW81_24230).

## Valine/isoleucine biosynthesis, pyruvate => valine / 2-oxobutanoate => isoleucine (module M00019, partly present)
Step 1: Pyruvate => (S)-2-Acetolactate. (S)-2-Acetolactate + CO2 <=> 2 Pyruvate (R00226, EC 2.2.1.6). Catalysed by acetolactate synthase I/II/III large subunit: CEW81_24125; acetolactate synthase I/III small subunit: CEW81_00205, CEW81_20665; acetolactate synthase II small subunit: CEW81_24120.
Step 2: (S)-2-Acetolactate <=> 3-Hydroxy-3-methyl-2-oxobutanoic acid (R05071, EC 1.1.1.86). Catalysed by ketol-acid reductoisomerase: CEW81_24035.
Step 3: 3-Hydroxy-3-methyl-2-oxobutanoic acid => (R)-2,3-Dihydroxy-3-methylbutanoate. (R)-2,3-Dihydroxy-3-methylbutanoate + NADP+ <=> 3-Hydroxy-3-methyl-2-oxobutanoic acid + NADPH + H+ (R04440, EC 1.1.1.86). Catalysed by ketol-acid reductoisomerase: CEW81_24035.
- Alternative to steps 2-3: (S)-2-Acetolactate => (R)-2,3-Dihydroxy-3-methylbutanoate. (R)-2,3-Dihydroxy-3-methylbutanoate + NADP+ <=> (S)-2-Acetolactate + NADPH + H+ (R04439, EC 1.1.1.86). Catalysed by ketol-acid reductoisomerase: CEW81_24035.
Step 4: (R)-2,3-Dihydroxy-3-methylbutanoate => 3-Methyl-2-oxobutanoic acid. Reaction R04441. No gene is listed for this step.
Step 5: 3-Methyl-2-oxobutanoic acid <=> L-Valine. Reaction R01214. No gene is listed for this step.
Step 6: New starting compound: 2-Oxobutanoate => (S)-2-Aceto-2-hydroxybutanoate. Pyruvate + 2-Oxobutanoate <=> (S)-2-Aceto-2-hydroxybutanoate + CO2 (R08648, EC 2.2.1.6). Catalysed by acetolactate synthase I/II/III large subunit: CEW81_24125; acetolactate synthase I/III small subunit: CEW81_00205, CEW81_20665; acetolactate synthase II small subunit: CEW81_24120.
Step 7: (S)-2-Aceto-2-hydroxybutanoate <=> (R)-3-Hydroxy-3-methyl-2-oxopentanoate (R05069, EC 1.1.1.86). Catalysed by ketol-acid reductoisomerase: CEW81_24035.
Step 8: (R)-3-Hydroxy-3-methyl-2-oxopentanoate => (R)-2,3-Dihydroxy-3-methylpentanoate. (R)-2,3-Dihydroxy-3-methylpentanoate + NADP+ <=> (R)-3-Hydroxy-3-methyl-2-oxopentanoate + NADPH + H+ (R05068, EC 1.1.1.86). Catalysed by ketol-acid reductoisomerase: CEW81_24035.
Step 9: (R)-2,3-Dihydroxy-3-methylpentanoate => (S)-3-Methyl-2-oxopentanoic acid. Reaction R05070. No gene is listed for this step.
Step 10: (S)-3-Methyl-2-oxopentanoic acid <=> L-Isoleucine. Reaction R02199. No gene is listed for this step.

## Pentose phosphate pathway, non-oxidative phase, fructose-6P => ribose-5P (module M00007, partly present)
Step 1: D-Fructose 6-phosphate + D-Glyceraldehyde 3-phosphate <=> D-Erythrose 4-phosphate + D-Xylulose 5-phosphate (R01067, EC 2.2.1.1). Catalysed by transketolase: tkt (CEW81_04220), CEW81_16115, CEW81_16120.
Step 2: D-Erythrose 4-phosphate + D-Fructose 6-phosphate <=> Sedoheptulose 7-phosphate + D-Glyceraldehyde 3-phosphate. Sedoheptulose 7-phosphate + D-Glyceraldehyde 3-phosphate <=> D-Erythrose 4-phosphate + D-Fructose 6-phosphate (R08575, EC 2.2.1.2). Catalysed by transaldolase: tal (CEW81_21050).
Step 3: Sedoheptulose 7-phosphate + D-Glyceraldehyde 3-phosphate <=> D-Ribose 5-phosphate + D-Xylulose 5-phosphate (R01641, EC 2.2.1.1). Catalysed by transketolase: tkt, CEW81_16115, CEW81_16120.
Step 4: D-Xylulose 5-phosphate <=> D-Ribulose 5-phosphate. Reaction R01529. No gene is listed for this step.
Step 5: D-Ribulose 5-phosphate <=> D-Ribose 5-phosphate. D-Ribose 5-phosphate <=> D-Ribulose 5-phosphate (R01056, EC 5.3.1.6). Catalysed by ribose 5-phosphate isomerase A: CEW81_04260.

## Arginine biosynthesis, glutamate => acetylcitrulline => arginine (module M00845, partly present)
Step 1: L-Glutamate => N-Acetyl-L-glutamate. Reaction R00259. No gene is listed for this step.
Step 2: N-Acetyl-L-glutamate => N-Acetyl-L-glutamate 5-phosphate. Reaction R02649. No gene is listed for this step.
Step 3: N-Acetyl-L-glutamate 5-phosphate => N-Acetyl-L-glutamate 5-semialdehyde. N-Acetyl-L-glutamate 5-semialdehyde + Orthophosphate + NADP+ <=> N-Acetyl-L-glutamate 5-phosphate + NADPH + H+ (R03443, EC 1.2.1.38). Catalysed by N-acetyl-gamma-glutamyl-phosphate reductase: CEW81_24240.
Step 4: N-Acetyl-L-glutamate 5-semialdehyde => N-Acetylornithine. Reaction R02283. No gene is listed for this step.
Step 5: N-Acetylornithine + Carbamoyl phosphate => N-Acetyl-L-citrulline. Reaction R07245. No gene is listed for this step.
Step 6: N-Acetyl-L-citrulline => L-Citrulline. N-Acetyl-L-citrulline + H2O <=> Acetate + L-Citrulline (R09107, EC 3.5.1.16). Catalysed by acetylornithine deacetylase: CEW81_24245.
Step 7: L-Citrulline + L-Aspartate => N-(L-Arginino)succinate. Reaction R01954 (CEW81_02970), as in step 2 of module M00844.
Step 8: N-(L-Arginino)succinate => L-Arginine + Fumarate. Reaction R01086 (argH), as in step 3 of module M00844.

## Phenylalanine biosynthesis, chorismate => phenylpyruvate => phenylalanine (module M00024, partly present)
Step 1: Chorismate <=> Prephenate (R01715, EC 5.4.99.5). Catalysed by chorismate mutase / prephenate dehydratase: CEW81_05645.
Step 2: Prephenate => Phenylpyruvate. Prephenate <=> Phenylpyruvate + H2O + CO2 (R01373, EC 4.2.1.51). Catalysed by chorismate mutase / prephenate dehydratase: CEW81_05645.
Step 3: Phenylpyruvate => L-Phenylalanine. L-Phenylalanine + 2-Oxoglutarate <=> Phenylpyruvate + L-Glutamate (R00694, EC 2.6.1.57). Catalysed by aromatic-amino-acid transaminase: CEW81_23120.

## Threonine biosynthesis, aspartate => homoserine => threonine (module M00018, partly present)
Step 1: L-Aspartate => 4-Phospho-L-aspartate. ATP + L-Aspartate <=> ADP + 4-Phospho-L-aspartate (R00480, EC 2.7.2.4). Catalysed by aspartate kinase: CEW81_10885, CEW81_23285.
Step 2: 4-Phospho-L-aspartate => L-Aspartate 4-semialdehyde. Reaction R02291. No gene is listed for this step.
Step 3: L-Aspartate 4-semialdehyde => L-Homoserine. Reaction R01773 or R01775. No gene is listed for this step.
Step 4: L-Homoserine => O-Phospho-L-homoserine. ATP + L-Homoserine <=> ADP + O-Phospho-L-homoserine (R01771, EC 2.7.1.39). Catalysed by homoserine kinase: CEW81_21075.
Step 5: O-Phospho-L-homoserine => L-Threonine. O-Phospho-L-homoserine + H2O <=> L-Threonine + Orthophosphate (R01466, EC 4.2.3.1). Catalysed by threonine synthase: CEW81_21070.

## Proline biosynthesis, glutamate => proline (module M00015, partly present)
Step 1: L-Glutamate => L-Glutamyl 5-phosphate. ATP + L-Glutamate <=> ADP + L-Glutamyl 5-phosphate (R00239, EC 2.7.2.11). Catalysed by glutamate 5-kinase: CEW81_19840.
Step 2: L-Glutamyl 5-phosphate => L-Glutamate 5-semialdehyde. L-Glutamate 5-semialdehyde + Orthophosphate + NADP+ <=> L-Glutamyl 5-phosphate + NADPH + H+ (R03313, EC 1.2.1.41). Catalysed by glutamate-5-semialdehyde dehydrogenase: proA (CEW81_19835).
Step 3: L-Glutamate 5-semialdehyde => (S)-1-Pyrroline-5-carboxylate. L-Glutamate 5-semialdehyde <=> (S)-1-Pyrroline-5-carboxylate + H2O (R03314). Non-enzymatic.
Step 4: (S)-1-Pyrroline-5-carboxylate => L-Proline. Reaction R01251. No gene is listed for this step.

## Further reactions
- L-Aspartate 4-semialdehyde => (2S,4S)-4-Hydroxy-2,3,4,5-tetrahydrodipicolinate. L-Aspartate 4-semialdehyde + Pyruvate <=> (2S,4S)-4-Hydroxy-2,3,4,5-tetrahydrodipicolinate + H2O (R10147, EC 4.3.3.7). Catalysed by 4-hydroxy-tetrahydrodipicolinate synthase: CEW81_06730.
- 2,3,4,5-Tetrahydrodipicolinate => N-Succinyl-2-L-amino-6-oxoheptanedioate. Succinyl-CoA + 2,3,4,5-Tetrahydrodipicolinate + H2O <=> CoA + N-Succinyl-2-L-amino-6-oxoheptanedioate (R04365, EC 2.3.1.117). Catalysed by 2,3,4,5-tetrahydropyridine-2,6-dicarboxylate N-succinyltransferase: dapD (CEW81_20205).
- O-Succinyl-L-homoserine => L-Cystathionine. O-Succinyl-L-homoserine + L-Cysteine <=> L-Cystathionine + Succinate (R03260, EC 2.5.1.48). Catalysed by cystathionine gamma-synthase: CEW81_24350.
- L-Cystathionine => L-Homocysteine. L-Cystathionine + H2O <=> L-Homocysteine + Ammonia + Pyruvate (R01286, EC 4.4.1.13). Catalysed by cysteine-S-conjugate beta-lyase: CEW81_12940.
- 3-Dehydroshikimate => Shikimate. Shikimate + NADP+ <=> 3-Dehydroshikimate + NADPH + H+ (R02413, EC 1.1.1.25). Catalysed by shikimate dehydrogenase: CEW81_02430.
- L-Threonine => 2-Oxobutanoate. L-Threonine <=> 2-Oxobutanoate + Ammonia (R00996, EC 4.3.1.19). Catalysed by threonine dehydratase: ilvA (CEW81_24100).
- L-Methionine => S-Adenosyl-L-methionine. Orthophosphate + Diphosphate + S-Adenosyl-L-methionine <=> ATP + L-Methionine + H2O (R00177, EC 2.5.1.6). Catalysed by S-adenosylmethionine synthetase: metK (CEW81_04150).
- Chorismate => Anthranilate. Chorismate + Ammonia <=> Anthranilate + Pyruvate + H2O (R00985, EC 4.1.3.27). Catalysed by anthranilate synthase component I: CEW81_13950.
- Chorismate => Anthranilate. Chorismate + L-Glutamine <=> Anthranilate + Pyruvate + L-Glutamate (R00986, EC 4.1.3.27). Catalysed by anthranilate synthase component I: CEW81_13950.
- Indoleglycerol phosphate => L-Tryptophan. L-Serine + Indoleglycerol phosphate <=> L-Tryptophan + D-Glyceraldehyde 3-phosphate + H2O (R02722, EC 4.2.1.20). Catalysed by tryptophan synthase beta chain: trpB (CEW81_13965).
- N-Acetylornithine => L-Ornithine. N-Acetylornithine + H2O <=> Acetate + L-Ornithine (R00669, EC 3.5.1.16). Catalysed by acetylornithine deacetylase: CEW81_24245.
- D-Fructose 1,6-bisphosphate <=> D-Glyceraldehyde 3-phosphate. D-Fructose 1,6-bisphosphate <=> Glycerone phosphate + D-Glyceraldehyde 3-phosphate (R01068, EC 4.1.2.13). Catalysed by fructose-bisphosphate aldolase, class I: CEW81_08565.
- O-Phospho-L-serine => L-Serine. O-Phospho-L-serine + H2O <=> L-Serine + Orthophosphate (R00582, EC 3.1.3.3). Catalysed by phosphoserine phosphatase: serB (CEW81_21205).
- 3-(4-Hydroxyphenyl)pyruvate => L-Tyrosine. L-Tyrosine + 2-Oxoglutarate <=> 3-(4-Hydroxyphenyl)pyruvate + L-Glutamate (R00734, EC 2.6.1.57). Catalysed by aromatic-amino-acid transaminase: CEW81_23120.
- Prephenate => L-Arogenate. Oxaloacetate + L-Arogenate <=> L-Aspartate + Prephenate (R01731, EC 2.6.1.57). Catalysed by aromatic-amino-acid transaminase: CEW81_23120.
- Citrate <=> Isocitrate (R01324, EC 4.2.1.3). Catalysed by aconitate hydratase 2 / 2-methylisocitrate dehydratase: acnB (CEW81_20455).
- L-Arogenate => L-Phenylalanine. L-Arogenate <=> L-Phenylalanine + H2O + CO2 (R00691, EC 4.2.1.51). Catalysed by chorismate mutase / prephenate dehydratase: CEW81_05645.
- O-Acetyl-L-serine + Hydrogen sulfide => L-Cysteine. O-Acetyl-L-serine + Hydrogen sulfide <=> L-Cysteine + Acetate (R00897, EC 2.5.1.47). Catalysed by cysteine synthase: cysK (CEW81_06905), CEW81_18825.
- D-Ribose 5-phosphate => 5-Phospho-alpha-D-ribose 1-diphosphate. ATP + D-Ribose 5-phosphate <=> AMP + 5-Phospho-alpha-D-ribose 1-diphosphate (R01049, EC 2.7.6.1). Catalysed by ribose-phosphate pyrophosphokinase: CEW81_10905.
- N-(5'-Phospho-D-1'-ribulosylformimino)-5-amino-1-(5''-phospho-D-ribosyl)-4-imidazolecarboxamide => D-erythro-1-(Imidazol-4-yl)glycerol 3-phosphate. N-(5'-Phospho-D-1'-ribulosylformimino)-5-amino-1-(5''-phospho-D-ribosyl)-4-imidazolecarboxamide + L-Glutamine <=> D-erythro-1-(Imidazol-4-yl)glycerol 3-phosphate + 1-(5'-Phosphoribosyl)-5-amino-4-imidazolecarboxamide + L-Glutamate (R04558, EC 4.3.2.10). Catalysed by imidazole glycerol-phosphate synthase subunit HisH: hisH (CEW81_08925).
- D-erythro-1-(Imidazol-4-yl)glycerol 3-phosphate => 3-(Imidazol-4-yl)-2-oxopropyl phosphate. D-erythro-1-(Imidazol-4-yl)glycerol 3-phosphate <=> 3-(Imidazol-4-yl)-2-oxopropyl phosphate + H2O (R03457, EC 4.2.1.19). Catalysed by imidazoleglycerol-phosphate dehydratase / histidinol-phosphatase: CEW81_08930.
- L-Histidinol phosphate => L-Histidinol. L-Histidinol phosphate + H2O <=> L-Histidinol + Orthophosphate (R03013, EC 3.1.3.15). Catalysed by imidazoleglycerol-phosphate dehydratase / histidinol-phosphatase: CEW81_08930.
- L-Aspartate 4-semialdehyde => L-2,4-Diaminobutanoate. L-Glutamate + L-Aspartate 4-semialdehyde <=> 2-Oxoglutarate + L-2,4-Diaminobutanoate (R06977, EC 2.6.1.76). Catalysed by diaminobutyrate-2-oxoglutarate transaminase: CEW81_10890.
- 3-Methyl-2-oxobutanoic acid => alpha-Isopropylmalate. alpha-Isopropylmalate + CoA <=> Acetyl-CoA + 3-Methyl-2-oxobutanoic acid + H2O (R01213, EC 2.3.3.13). Catalysed by 2-isopropylmalate synthase: CEW81_20680.
- L-Glutamate => L-Glutamine. ATP + L-Glutamate + Ammonia <=> ADP + Orthophosphate + L-Glutamine (R00253, EC 6.3.1.2). Catalysed by glutamine synthetase: glnA (CEW81_24665).
- L-Serine => Pyruvate. L-Serine <=> Pyruvate + Ammonia (R00220, EC 4.3.1.17, 4.3.1.19). Catalysed by L-serine dehydratase: CEW81_04970; threonine dehydratase: ilvA.
- 2-Oxoglutarate <=> L-Glutamate. L-Alanine + 2-Oxoglutarate <=> Pyruvate + L-Glutamate (R00258, EC 2.6.1.2). Catalysed by alanine-synthesizing transaminase: CEW81_07630.
- O-Phospho-L-serine => L-Cysteine. O-Phospho-L-serine + Hydrogen sulfide <=> L-Cysteine + Orthophosphate (R07274, EC 2.5.1.47). Catalysed by cysteine synthase: cysK, CEW81_18825.

## Modules complete in this genome
- Glycolysis, core module involving three-carbon compounds (M00002)
- PRPP biosynthesis, ribose-5P => PRPP (M00005)
- Arginine biosynthesis, ornithine => arginine (M00844)
